Allomuricauda_algicola (AuReMe/HoloInteract): NAD/NADP-NADH/NADPH cytosolic interconversion (yeast)
Organism: Flagellimonas algicola
4 reactions and 4 genes.

1. glucose-6-phosphate dehydrogenase (GLU6PDEHYDROG-RXN)
   D-glucopyranose 6-phosphate + NADP+ → 6-phospho D-glucono-1,5-lactone + NADPH + H+  (cytosol)
   Genes: FGG15_RS04970

2. NADP-dependent isocitrate dehydrogenase (ISOCITDEH-RXN)
   D-threo-isocitrate + NADP+ ⇌ 2-oxoglutarate + CO2 + NADPH  (cytosol)
   Genes: FGG15_RS04670

3. NAD kinase (NAD-KIN-RXN)
   NAD+ + ATP → ADP + H+ + NADP+  (cytosol)
   Genes: FGG15_RS17555

4. aldehyde dehydrogenase (NADP(+)) (RXN0-3962)
   acetaldehyde + NADP+ + H2O → acetate + NADPH + 2 H+  (cytosol)
   Genes: FGG15_RS16880

Genes: FGG15_RS04970, FGG15_RS04670, FGG15_RS17555, FGG15_RS16880